Organism: Rattus norvegicus
Category: Metabolic

## Summary
A triglyceride (TG, triacylglycerol, TAG, or triacylglyceride) is an ester derived from glycerol and three fatty acids. Triglycerides are the main constituents of body fat in humans and other animals, as well as vegetable fat. They are also present in the blood to enable the bidirectional transference of adipose fat and blood glucose from the liver, and are a major component of human skin oils (Wikipedia). De novo biosynthesis of triglycerides is also known as the phosphatidic acid pathway, and it is mainly associated with the liver and adipose tissue. All membrane-localized enzymes are coloured dark green in the image. First, dihydroxyacetone phosphate (or glycerone phosphate) from glycolysis is used by the cytosolic enzyme glycerol-3-phosphate dehydrogenase [NAD(+)] to synthesize sn-glycerol 3-phosphate. Second, the mitochondrial outer membrane enzyme glycerol-3-phosphate acyltransferase esterifies an acyl-group to the sn-1 position of sn-glycerol 3-phosphate to form 1-acyl-sn-glycerol 3-phosphate (lysophosphatidic acid or LPA). The next three steps are localized to the endoplasmic reticulum membrane. The enzyme 1-acyl-sn-glycerol-3-phosphate acyltransferase converts LPA into phosphatidic acid (1,2-diacyl-sn-glycerol 3-phosphate) by esterifying an acyl-group to the sn-2 position of the glycerol backbone. Next, magnesium-dependent phosphatidate phosphatase catalyzes the conversion of phosphatidic acid into diacylglycerol. Last, the enzyme diacylglycerol O-acyltransferase synthesizes triacylglycerol from diacylglycerol and a fatty acyl-CoA.

## Proteins
Glycerol-3-phosphate dehydrogenase [NAD(+)] (Gpd1l, D3ZAP9); Glycerol-3-phosphate acyltransferase 2, mitochondrial (Gpat2, D3ZI76); 1-acylglycerol-3-phosphate O-acyltransferase 1; Lipin 2; Diacylglycerol O-acyltransferase 1 (Dgat1, Q9ERM3)

## Metabolites
Coenzyme A; DG(18:1(9Z)/18:2(9Z,12Z)/0:0); Dihydroxyacetone phosphate; Glycerol 3-phosphate; Hydrogen Ion; LPA(18:1(9Z)/0:0); Linoleoyl-CoA; NAD; NADH; Oleoyl-CoA; PA(18:1(9Z)/18:2(9Z,12Z)); Phosphate; TG(18:1(9Z)/18:2(9Z,12Z)/18:2(9Z,12Z))[iso3]; Water

## Reactions and transport
1. NADH + Dihydroxyacetone phosphate + Hydrogen Ion => NAD + Glycerol 3-phosphate; catalysed by Glycerol-3-phosphate dehydrogenase [NAD(+)], cytoplasmic (Gpd1l)
2. Oleoyl-CoA + Glycerol 3-phosphate => Coenzyme A + LPA(18:1(9Z)/0:0); catalysed by Glycerol-3-phosphate acyltransferase 2, mitochondrial (Gpat2)
3. Transport: LPA(18:1(9Z)/0:0) [Mitochondrial Outer Membrane] => LPA(18:1(9Z)/0:0) [Endoplasmic Reticulum Membrane]
4. Linoleoyl-CoA + LPA(18:1(9Z)/0:0) => Coenzyme A + PA(18:1(9Z)/18:2(9Z,12Z)); catalysed by 1-acylglycerol-3-phosphate O-acyltransferase 1
5. Water + PA(18:1(9Z)/18:2(9Z,12Z)) => DG(18:1(9Z)/18:2(9Z,12Z)/0:0) + Phosphate; catalysed by Lipin 2
6. Linoleoyl-CoA + DG(18:1(9Z)/18:2(9Z,12Z)/0:0) => Coenzyme A + TG(18:1(9Z)/18:2(9Z,12Z)/18:2(9Z,12Z))[iso3]; catalysed by Diacylglycerol O-acyltransferase (Dgat1)

## Linked pathways
Glycolysis via Dihydroxyacetone phosphate

Pathway: De Novo Triacylglycerol Biosynthesis TG(18:1(9Z)/18:2(9Z,12Z)/18:2(9Z,12Z)) (SMP0090420, PW091440)